40520.0 (lanl/friendlyNets): Terpenoid backbone biosynthesis
Organism: Blautia obeum
12 reactions and 8 genes.
The model file names no subsystems; reactions are grouped by the subsystem or pathway that their identifiers have in BiGG, VMH, KEGG or MetaCyc, so a group may be only a fragment of its pathway.

reaction | equation | compartment | EC | gene rule | PMID
rxn03958_c0: 1-Deoxy-D-xylulose-5-phosphate isomeroreductase | 2-C-methyl-D-erythritol4-phosphate + NADP <=> 1-deoxy-D-xylulose5-phosphate + NADPH + H+ | cytosol | 1.1.1.267 | WP_008707653.1 | -
rxn03907_c0: CTP: 2-C-Methyl-D-erythritol 4-phosphate cytidylyltransferase | CTP + 2-C-methyl-D-erythritol4-phosphate => PPi + 4--cytidine5-diphospho-2-C-methyl-D-erythritol | cytosol | 2.7.7.60 | WP_055060417.1 | -
rxn03908_c0: ATP:4-(Cytidine 5'-diphospho)-2-C-methyl-D-erythritol 2-phosphotransferase | 4--cytidine5-diphospho-2-C-methyl-D-erythritol + ATP => ADP + H+ + 2-phospho-4--cytidine5-diphospho-2-C-methyl-D-erythritol | cytosol | 2.7.1.148 | WP_055060429.1 | -
rxn03910_c0: 2-Phospho-4-(cytidine 5'-diphospho)-2-C-methyl-D-erythritol CMP-lyase (cyclizing) | 2-phospho-4--cytidine5-diphospho-2-C-methyl-D-erythritol <=> 2-C-methyl-D-erythritol2-4-cyclodiphosphate + CMP | cytosol | 4.6.1.12 | WP_008705528.1 | -
rxn14070_c0: (E)-4-hydroxy-3-methylbut-2-en-1-yl-diphosphate:oxidized ferredoxinoxidoreductase (hydrating) | 2 H+ + 2-C-methyl-D-erythritol2-4-cyclodiphosphate + 2 Reducedferredoxin => H2O + 1-Hydroxy-2-methyl-2-butenyl 4-diphosphate + 2 Oxidizedferredoxin | cytosol | 1.17.7.1 | - | -
rxn08352_c0: 1-hydroxy-2-methyl-2-(E)-butenyl 4-diphosphate reductase (dmpp) | 1-Hydroxy-2-methyl-2-butenyl 4-diphosphate + NADH + H+ => H2O + NAD + DMAPP | cytosol | 1.17.1.2 | WP_055059400.1 | -
rxn00830_c0: Isopentenyl-diphosphate delta3-delta2-isomerase | Isopentenyldiphosphate <=> DMAPP | cytosol | 5.3.3.2 | WP_055059907.1 | -
rxn01213_c0: Dimethylallyl-diphosphate:isopentenyl-diphosphate | Isopentenyldiphosphate + DMAPP => PPi + H+ + Geranyldiphosphate | cytosol | 2.5.1.1 | - | -
rxn01466_c0: Geranyl-diphosphate:isopentenyl-diphosphate geranyltrans-transferase | Geranyldiphosphate + Isopentenyldiphosphate => PPi + H+ + Farnesyldiphosphate | cytosol | 2.5.1.10 | WP_008704093.1 | -
rxn16108_c0: (2E,6E)-farnesyl-diphosphate:isopentenyl-diphosphate farnesyltranstransferase (adding 4 isopentenyl units) | 4 Isopentenyldiphosphate + Farnesyldiphosphate => 4 PPi + 4 H+ + all-trans-Heptaprenyl diphosphate | cytosol | 2.5.1.30 | WP_008703072.1 | -
rxn04113_c0: isopentenyl-diphosphate:NAD(P)+ oxidoreductase | NADPH + H+ + 1-Hydroxy-2-methyl-2-butenyl 4-diphosphate => H2O + NADP + Isopentenyldiphosphate | cytosol | 1.17.1.2 | WP_055059400.1 | -
rxn04308_c0: (2E,6E)-farnesyl-diphosphate:isopentenyl-diphosphate cistransferase (adding 8 isopentenyl units) | 7 Isopentenyldiphosphate + trans,trans,cis-Geranylgeranyl diphosphate => 7 PPi + 7 H+ + Bactoprenyl diphosphate | cytosol | 2.5.1.31 | - | -

Genes: WP_008707653.1, WP_055059907.1, WP_008705528.1, WP_055060429.1, WP_055059400.1, WP_055060417.1, WP_008704093.1, WP_008703072.1